1118202.5 (emmamglass/ProbioticsAndWomensHealth): Riboflavin metabolism
Organism: Cruoricaptor ignavus
9 reactions and 9 genes.
The model file names no subsystems; reactions are grouped by the subsystem or pathway that their identifiers have in BiGG, VMH, KEGG or MetaCyc, so a group may be only a fragment of its pathway.
Identifiers like apib:G8C43_03510 are KEGG genes, often of other species, which seem to stand in for this genome's matching genes.

1. GTP 7,8-8,9-dihydrolase (diphosphate-forming), EC 3.5.4.25
   3 H2O + GTP => 2,5-Diamino-6-(5'-phosphoribosylamino)-4-pyrimidineone + PPi + Formate + 3 H+  (cytosol)
   Genes: apib:G8C43_03510 or arn:CGK93_10245 or chrz:CO230_10220

2. 2,5-Diamino-6-hydroxy-4-(5-phosphoribosylamino)-pyrimidine 2-aminohydrolase, EC 3.5.4.26
   H2O + H+ + 2,5-Diamino-6-(5'-phosphoribosylamino)-4-pyrimidineone => 5-Amino-6--5-phosphoribosylaminouracil + NH3  (cytosol)
   Genes: bcad:DBX24_00125

3. 5-Amino-6-(5-Phosphoribitylamino)Uracil:Nadp+ 1'-Oxidoreductase, EC 1.1.1.193
   5-Amino-6--5-phosphoribitylaminouracil + NADP <=> NADPH + H+ + 5-Amino-6--5-phosphoribosylaminouracil  (cytosol)
   Genes: bcad:DBX24_00125

4. 3,4-Dihydroxy-2-butanone 4-phosphate synthase, EC 4.1.99.12
   D-Ribulose5-phosphate => Formate + H+ + 3-4-dihydroxy-2-butanone4-phosphate  (cytosol)
   Genes: chrz:CO230_10220

5. 5-amino-6-(D-ribitylamino)uracil butanedionetransferase, EC 2.5.1.78
   4--1-D-Ribitylamino-5-aminouracil + 3-4-dihydroxy-2-butanone4-phosphate => 6-7-Dimethyl-8--1-D-ribityllumazine + 2 H2O + Phosphate + H+  (cytosol)
   Genes: csha:EG350_00825

6. 6,7-Dimethyl-8-(1-D-ribityl)lumazine:6,7-dimethyl-8-(1-D-ribityl), EC 2.5.1.9
   H+ + 2 6-7-Dimethyl-8--1-D-ribityllumazine => Riboflavin + 4--1-D-Ribitylamino-5-aminouracil  (cytosol)
   Genes: ctak:4412677_01309

7. ATP:riboflavin 5'-phosphotransferase, EC 2.7.1.26
   ATP + Riboflavin <=> ADP + FMN  (cytosol)
   Genes: sbr:SY1_23010 or cnr:EB819_05455

8. ATP:FMN adenylyltransferase, EC 2.7.7.2
   ATP + FMN => PPi + FAD  (cytosol)
   Genes: sbr:SY1_23010 or cnr:EB819_05455

9. Fmn Hydrolase, EC 3.1.3.-, 3.1.3.102, 3.1.3.2
   H2O + FMN => Phosphate + H+ + Riboflavin  (cytosol)
   Genes: muh:HYN43_013015

Genes: apib:G8C43_03510, arn:CGK93_10245, chrz:CO230_10220, csha:EG350_00825, sbr:SY1_23010, cnr:EB819_05455, muh:HYN43_013015, bcad:DBX24_00125, ctak:4412677_01309